KG12 (YunliEricHsieh/IMIC): Transport, Outer Membrane Porin
Organism: an organism or community that the file does not name
5 reactions and 2 genes.
The model file names no subsystems; reactions are grouped by the subsystem or pathway that their identifiers have in BiGG, VMH, KEGG or MetaCyc, so a group may be only a fragment of its pathway.

- H2O [extracellular space] ⇌ H2O [cytosol]. H2Ot5, no gene assigned.
- Ethanol [cytosol] → Ethanol [extracellular space]. ethanol transport via diffusion (extracellular to periplasm), no gene assigned.
- Co2+ [cytosol] ⇌ Co2+ [extracellular space]. cobalt (Co+2) transport via diffusion (extracellular to periplasm), encoded by gene-HLV32_RS00305.
- Mg [cytosol] ⇌ Mg [extracellular space]. magnesium transport in/out via permease (no H+) (EC 1.A.35.-.-), encoded by gene-HLV32_RS00305.
- K+ [extracellular space] ⇌ K+ [cytosol]. Potassium uptake (EC 1.A.1.-.-), encoded by gene-HLV32_RS03000.